Pathway: Metabolic pathways - Campylobacter fetus subsp. fetus 04/554 (part 3 of 5)
KEGG pathway cft01100
Organism: Campylobacter fetus subsp. fetus 04/554 (Prokaryotes > Bacteria > Campylobacterota > Campylobacter)
Genes are placed on KEGG's reference pathway by orthology. The organism may not use every step.

[Reductive citrate cycle (Arnon-Buchanan cycle) (module M00173, partly present)]
13. (3S)-Citryl-CoA <=> Oxaloacetate + Acetyl-CoA. Reaction R00354. No gene is listed for this step.

[De novo purine biosynthesis, PRPP + glutamine => IMP (module M00048, partly present)]
1. 5-Phospho-alpha-D-ribose 1-diphosphate + L-Glutamine <=> 5-Phosphoribosylamine. 5-Phosphoribosylamine + Diphosphate + L-Glutamate <=> L-Glutamine + 5-Phospho-alpha-D-ribose 1-diphosphate + H2O (R01072, EC 2.4.2.14). Catalysed by amidophosphoribosyltransferase: purF (CFF04554_0297).
2. 5-Phosphoribosylamine <=> 5'-Phosphoribosylglycinamide. ATP + 5-Phosphoribosylamine + Glycine <=> ADP + Orthophosphate + 5'-Phosphoribosylglycinamide (R04144, EC 6.3.4.13). Catalysed by phosphoribosylamine---glycine ligase: purD (CFF04554_1288).
3. 5'-Phosphoribosylglycinamide <=> 5'-Phosphoribosyl-N-formylglycinamide. 10-Formyltetrahydrofolate + 5'-Phosphoribosylglycinamide <=> Tetrahydrofolate + 5'-Phosphoribosyl-N-formylglycinamide (R04325, EC 2.1.2.2). Catalysed by phosphoribosylglycinamide formyltransferase 1: purN (CFF04554_1688).
4. 5'-Phosphoribosyl-N-formylglycinamide <=> 2-(Formamido)-N1-(5'-phosphoribosyl)acetamidine. ATP + 5'-Phosphoribosyl-N-formylglycinamide + L-Glutamine + H2O <=> ADP + Orthophosphate + 2-(Formamido)-N1-(5'-phosphoribosyl)acetamidine + L-Glutamate (R04463, EC 6.3.5.3). Catalysed by phosphoribosylformylglycinamidine synthase subunit PurS: purS (CFF04554_0947); phosphoribosylformylglycinamidine synthase subunit PurQ / glutaminase: purQ (CFF04554_0948); phosphoribosylformylglycinamidine synthase subunit PurL: purL (CFF04554_0551).
5. 2-(Formamido)-N1-(5'-phosphoribosyl)acetamidine <=> Aminoimidazole ribotide. ATP + 2-(Formamido)-N1-(5'-phosphoribosyl)acetamidine <=> ADP + Orthophosphate + Aminoimidazole ribotide (R04208, EC 6.3.3.1). Catalysed by phosphoribosylformylglycinamidine cyclo-ligase: purM (CFF04554_1769).
6. Aminoimidazole ribotide <=> 5-Carboxyamino-1-(5-phospho-D-ribosyl)imidazole. Reaction R07404. No gene is listed for this step.
7. 5-Carboxyamino-1-(5-phospho-D-ribosyl)imidazole <=> 1-(5-Phospho-D-ribosyl)-5-amino-4-imidazolecarboxylate (R07405, EC 5.4.99.18). Catalysed by 5-(carboxyamino)imidazole ribonucleotide mutase: purE (CFF04554_1037).
8. 1-(5-Phospho-D-ribosyl)-5-amino-4-imidazolecarboxylate <=> 1-(5'-Phosphoribosyl)-5-amino-4-(N-succinocarboxamide)-imidazole. ATP + 1-(5-Phospho-D-ribosyl)-5-amino-4-imidazolecarboxylate + L-Aspartate <=> ADP + Orthophosphate + 1-(5'-Phosphoribosyl)-5-amino-4-(N-succinocarboxamide)-imidazole (R04591, EC 6.3.2.6). Catalysed by phosphoribosylaminoimidazole-succinocarboxamide synthase: purC (CFF04554_0946).
9. 1-(5'-Phosphoribosyl)-5-amino-4-(N-succinocarboxamide)-imidazole <=> 1-(5'-Phosphoribosyl)-5-amino-4-imidazolecarboxamide. 1-(5'-Phosphoribosyl)-5-amino-4-(N-succinocarboxamide)-imidazole <=> Fumarate + 1-(5'-Phosphoribosyl)-5-amino-4-imidazolecarboxamide (R04559, EC 4.3.2.2). Catalysed by adenylosuccinate lyase: purB.
10. 1-(5'-Phosphoribosyl)-5-amino-4-imidazolecarboxamide <=> 1-(5'-Phosphoribosyl)-5-formamido-4-imidazolecarboxamide. 10-Formyltetrahydrofolate + 1-(5'-Phosphoribosyl)-5-amino-4-imidazolecarboxamide <=> Tetrahydrofolate + 1-(5'-Phosphoribosyl)-5-formamido-4-imidazolecarboxamide (R04560, EC 2.1.2.3). Catalysed by phosphoribosylaminoimidazolecarboxamide formyltransferase / IMP cyclohydrolase: purH (CFF04554_0553).
11. 1-(5'-Phosphoribosyl)-5-formamido-4-imidazolecarboxamide <=> IMP. IMP + H2O <=> 1-(5'-Phosphoribosyl)-5-formamido-4-imidazolecarboxamide (R01127, EC 3.5.4.10). Catalysed by phosphoribosylaminoimidazolecarboxamide formyltransferase / IMP cyclohydrolase: purH.

[KDO2-lipid A biosynthesis, Raetz pathway, LpxL-LpxM type (module M00060, partly present)]
1. UDP-N-acetyl-alpha-D-glucosamine <=> UDP-3-O-(3-hydroxytetradecanoyl)-N-acetylglucosamine. (3R)-3-Hydroxytetradecanoyl-[acyl-carrier protein] + UDP-N-acetyl-alpha-D-glucosamine <=> Acyl-carrier protein + UDP-3-O-(3-hydroxytetradecanoyl)-N-acetylglucosamine (R04567, EC 2.3.1.129). Catalysed by UDP-N-acetylglucosamine acyltransferase: lpxA (CFF04554_0313).
2. UDP-3-O-(3-hydroxytetradecanoyl)-N-acetylglucosamine <=> UDP-3-O-(3-hydroxytetradecanoyl)-D-glucosamine. UDP-3-O-(3-hydroxytetradecanoyl)-N-acetylglucosamine + H2O <=> UDP-3-O-(3-hydroxytetradecanoyl)-D-glucosamine + Acetate (R04587, EC 3.5.1.108). Catalysed by UDP-3-O-[3-hydroxymyristoyl] N-acetylglucosamine deacetylase: lpxC (CFF04554_1509).
3. UDP-3-O-(3-hydroxytetradecanoyl)-D-glucosamine <=> UDP-2,3-bis(3-hydroxytetradecanoyl)glucosamine. UDP-3-O-(3-hydroxytetradecanoyl)-D-glucosamine + (3R)-3-Hydroxytetradecanoyl-[acyl-carrier protein] <=> UDP-2,3-bis(3-hydroxytetradecanoyl)glucosamine + Acyl-carrier protein (R04550, EC 2.3.1.191). Catalysed by UDP-3-O-[3-hydroxymyristoyl] glucosamine N-acyltransferase: lpxD (CFF04554_0824).
4. UDP-2,3-bis(3-hydroxytetradecanoyl)glucosamine <=> Lipid X. UDP-2,3-bis(3-hydroxytetradecanoyl)glucosamine + H2O <=> UMP + Lipid X (R04549, EC 3.6.1.54). Catalysed by UDP-2,3-diacylglucosamine hydrolase: CFF04554_0329.
5. UDP-2,3-bis(3-hydroxytetradecanoyl)glucosamine + Lipid X <=> Lipid A disaccharide. UDP-2,3-bis(3-hydroxytetradecanoyl)glucosamine + Lipid X <=> UDP + Lipid A disaccharide (R04606, EC 2.4.1.182). Catalysed by lipid-A-disaccharide synthase: lpxB (CFF04554_0326).
6. Lipid A disaccharide <=> 2,3,2'3'-Tetrakis(3-hydroxytetradecanoyl)-D-glucosaminyl-1,6-beta-D-glucosamine 1,4'-bisphosphate. ATP + Lipid A disaccharide <=> ADP + 2,3,2'3'-Tetrakis(3-hydroxytetradecanoyl)-D-glucosaminyl-1,6-beta-D-glucosamine 1,4'-bisphosphate (R04657, EC 2.7.1.130). Catalysed by tetraacyldisaccharide 4'-kinase: lpxK (CFF04554_1066).
7. 2,3,2'3'-Tetrakis(3-hydroxytetradecanoyl)-D-glucosaminyl-1,6-beta-D-glucosamine 1,4'-bisphosphate <=> 3-Deoxy-D-manno-octulosonyl-lipid IV(A). 2,3,2'3'-Tetrakis(3-hydroxytetradecanoyl)-D-glucosaminyl-1,6-beta-D-glucosamine 1,4'-bisphosphate + CMP-3-deoxy-D-manno-octulosonate <=> 3-Deoxy-D-manno-octulosonyl-lipid IV(A) + CMP (R04658, EC 2.4.99.12). Catalysed by 3-deoxy-D-manno-octulosonic-acid transferase: kdtA (CFF04554_1032).
8. 3-Deoxy-D-manno-octulosonyl-lipid IV(A) <=> KDO2-lipid IVA. 3-Deoxy-D-manno-octulosonyl-lipid IV(A) + CMP-3-deoxy-D-manno-octulosonate <=> KDO2-lipid IVA + CMP (R05074, EC 2.4.99.13). Catalysed by 3-deoxy-D-manno-octulosonic-acid transferase: kdtA.
9. KDO2-lipid IVA <=> Lauroyl-KDO2-lipid IV(A). Dodecanoyl-[acyl-carrier protein] + KDO2-lipid IVA <=> Lauroyl-KDO2-lipid IV(A) + Acyl-carrier protein (R05146, EC 2.3.1.241). Catalysed by Kdo2-lipid IVA lauroyltransferase/acyltransferase: waaM (CFF04554_1412).
10. Lauroyl-KDO2-lipid IV(A) <=> KDO2-lipid A. Reaction R05075. No gene is listed for this step.

[Riboflavin biosynthesis, plants and bacteria, GTP => riboflavin/FMN/FAD (module M00125, partly present)]
1. GTP <=> 2,5-Diamino-6-(5-phospho-D-ribosylamino)pyrimidin-4(3H)-one. GTP + 4 H2O <=> Formate + 2,5-Diamino-6-(5-phospho-D-ribosylamino)pyrimidin-4(3H)-one + 2 Orthophosphate (R00425, EC 3.5.4.25). Catalysed by GTP cyclohydrolase II: ribA (CFF04554_1584); 3,4-dihydroxy 2-butanone 4-phosphate synthase / GTP cyclohydrolase II: ribAB (CFF04554_0989).
2. 2,5-Diamino-6-(5-phospho-D-ribosylamino)pyrimidin-4(3H)-one <=> 5-Amino-6-(5'-phosphoribosylamino)uracil. 2,5-Diamino-6-(5-phospho-D-ribosylamino)pyrimidin-4(3H)-one + H2O <=> 5-Amino-6-(5'-phosphoribosylamino)uracil + Ammonia (R03459, EC 3.5.4.26). Catalysed by diaminohydroxyphosphoribosylaminopyrimidine deaminase / 5-amino-6-(5-phosphoribosylamino)uracil reductase: ribD (CFF04554_1500).
3. 5-Amino-6-(5'-phosphoribosylamino)uracil <=> 5-Amino-6-(5'-phospho-D-ribitylamino)uracil. 5-Amino-6-(5'-phospho-D-ribitylamino)uracil + NADP+ <=> 5-Amino-6-(5'-phosphoribosylamino)uracil + NADPH + H+ (R03458, EC 1.1.1.193). Catalysed by diaminohydroxyphosphoribosylaminopyrimidine deaminase / 5-amino-6-(5-phosphoribosylamino)uracil reductase: ribD.
4. 5-Amino-6-(5'-phospho-D-ribitylamino)uracil <=> 5-Amino-6-(1-D-ribitylamino)uracil. Reaction R07280. No gene is listed for this step.
5. New starting compound: D-Ribulose 5-phosphate <=> L-3,4-Dihydroxybutan-2-one 4-phosphate. D-Ribulose 5-phosphate <=> L-3,4-Dihydroxybutan-2-one 4-phosphate + Formate (R07281, EC 4.1.99.12). Catalysed by 3,4-dihydroxy 2-butanone 4-phosphate synthase / GTP cyclohydrolase II: ribAB.
6. 5-Amino-6-(1-D-ribitylamino)uracil + L-3,4-Dihydroxybutan-2-one 4-phosphate <=> 6,7-Dimethyl-8-(D-ribityl)lumazine. 5-Amino-6-(1-D-ribitylamino)uracil + L-3,4-Dihydroxybutan-2-one 4-phosphate <=> 6,7-Dimethyl-8-(D-ribityl)lumazine + 2 H2O + Orthophosphate (R04457, EC 2.5.1.78). Catalysed by 6,7-dimethyl-8-ribityllumazine synthase: ribH (CFF04554_1351).
7. 6,7-Dimethyl-8-(D-ribityl)lumazine <=> Riboflavin. 2 6,7-Dimethyl-8-(D-ribityl)lumazine <=> Riboflavin + 5-Amino-6-(1-D-ribitylamino)uracil (R00066, EC 2.5.1.9). Catalysed by riboflavin synthase: ribE (CFF04554_1458).
8. Riboflavin <=> FMN. ATP + Riboflavin <=> ADP + FMN (R00549, EC 2.7.1.26). Catalysed by riboflavin kinase / FMN adenylyltransferase: ribF (CFF04554_1137).
9. FMN <=> FAD. ATP + FMN <=> Diphosphate + FAD (R00161, EC 2.7.7.2). Catalysed by riboflavin kinase / FMN adenylyltransferase: ribF.

[Glycolysis (Embden-Meyerhof pathway), glucose => pyruvate (module M00001, partly present)]
1. alpha-D-Glucose <=> alpha-D-Glucose 6-phosphate. Reaction R01786 or R02189 or R09085. No gene is listed for this step.
2. alpha-D-Glucose 6-phosphate <=> D-Fructose 6-phosphate (R13199, EC 5.3.1.9). Catalysed by glucose-6-phosphate isomerase: pgi (CFF04554_0079).
3. D-Fructose 6-phosphate <=> D-Fructose 1,6-bisphosphate. Reaction R00756 or R05805. No gene is listed for this step.
4. D-Fructose 1,6-bisphosphate <=> Glycerone phosphate + D-Glyceraldehyde 3-phosphate. Reaction R01068 (fbaA), as in step 7 of module M00003.
5. Glycerone phosphate <=> D-Glyceraldehyde 3-phosphate. Reaction R01015 (tpiA), as in step 6 of module M00003.
6. D-Glyceraldehyde 3-phosphate <=> 3-Phospho-D-glyceroyl phosphate. Reaction R01061 (gapA), as in step 5 of module M00003.
7. 3-Phospho-D-glyceroyl phosphate <=> 3-Phospho-D-glycerate. Reaction R01512 (pgk), as in step 4 of module M00003.
8. 3-Phospho-D-glycerate <=> 2-Phospho-D-glycerate. Reaction R01518 (pgm), as in step 3 of module M00003.
9. 2-Phospho-D-glycerate <=> Phosphoenolpyruvate. Reaction R00658 (eno), as in step 2 of module M00003.
10. Phosphoenolpyruvate <=> Pyruvate. ATP + Pyruvate <=> ADP + Phosphoenolpyruvate (R00200, EC 2.7.1.40). Catalysed by pyruvate kinase: pykF (CFF04554_0623).

[C5 isoprenoid biosynthesis, non-mevalonate pathway (module M00096, partly present)]
1. D-Glyceraldehyde 3-phosphate + Pyruvate <=> 1-Deoxy-D-xylulose 5-phosphate. Pyruvate + D-Glyceraldehyde 3-phosphate <=> 1-Deoxy-D-xylulose 5-phosphate + CO2 (R05636, EC 2.2.1.7). Catalysed by 1-deoxy-D-xylulose-5-phosphate synthase: dxs (CFF04554_0264).
2. 1-Deoxy-D-xylulose 5-phosphate <=> 2-C-Methyl-D-erythritol 4-phosphate. 2-C-Methyl-D-erythritol 4-phosphate + NADP+ <=> 1-Deoxy-D-xylulose 5-phosphate + NADPH + H+ (R05688, EC 1.1.1.267). Catalysed by 1-deoxy-D-xylulose-5-phosphate reductoisomerase: dxr (CFF04554_0210).
3. 2-C-Methyl-D-erythritol 4-phosphate <=> 4-(Cytidine 5'-diphospho)-2-C-methyl-D-erythritol. 2-C-Methyl-D-erythritol 4-phosphate + CTP <=> 4-(Cytidine 5'-diphospho)-2-C-methyl-D-erythritol + Diphosphate (R05633, EC 2.7.7.60). Catalysed by 2-C-methyl-D-erythritol 4-phosphate cytidylyltransferase / 2-C-methyl-D-erythritol 2,4-cyclodiphosphate synthase: ispDF (CFF04554_0408).
4. 4-(Cytidine 5'-diphospho)-2-C-methyl-D-erythritol <=> 2-Phospho-4-(cytidine 5'-diphospho)-2-C-methyl-D-erythritol. 4-(Cytidine 5'-diphospho)-2-C-methyl-D-erythritol + ATP <=> 2-Phospho-4-(cytidine 5'-diphospho)-2-C-methyl-D-erythritol + ADP (R05634, EC 2.7.1.148). Catalysed by 4-diphosphocytidyl-2-C-methyl-D-erythritol kinase: ispE (CFF04554_0721).
5. 2-Phospho-4-(cytidine 5'-diphospho)-2-C-methyl-D-erythritol <=> 2-C-Methyl-D-erythritol 2,4-cyclodiphosphate. 2-Phospho-4-(cytidine 5'-diphospho)-2-C-methyl-D-erythritol <=> 2-C-Methyl-D-erythritol 2,4-cyclodiphosphate + CMP (R05637, EC 4.6.1.12). Catalysed by 2-C-methyl-D-erythritol 4-phosphate cytidylyltransferase / 2-C-methyl-D-erythritol 2,4-cyclodiphosphate synthase: ispDF.
6. 2-C-Methyl-D-erythritol 2,4-cyclodiphosphate <=> 1-Hydroxy-2-methyl-2-butenyl 4-diphosphate. 2-C-Methyl-D-erythritol 2,4-cyclodiphosphate + 2 Reduced ferredoxin <=> 1-Hydroxy-2-methyl-2-butenyl 4-diphosphate + H2O + 2 Oxidized ferredoxin (R08689, EC 1.17.7.1). Catalysed by (E)-4-hydroxy-3-methylbut-2-enyl-diphosphate synthase: ispG (CFF04554_0981). Alternatively: 1-Hydroxy-2-methyl-2-butenyl 4-diphosphate + H2O + Oxidized flavodoxin <=> 2-C-Methyl-D-erythritol 2,4-cyclodiphosphate + Reduced flavodoxin (R10859, EC 1.17.7.3). Catalysed by (E)-4-hydroxy-3-methylbut-2-enyl-diphosphate synthase: ispG.
7. 1-Hydroxy-2-methyl-2-butenyl 4-diphosphate <=> Isopentenyl diphosphate. 1-Hydroxy-2-methyl-2-butenyl 4-diphosphate + 2 Reduced ferredoxin + 2 H+ <=> Isopentenyl diphosphate + 2 Oxidized ferredoxin + H2O (R05884, EC 1.17.7.4). Catalysed by 4-hydroxy-3-methylbut-2-en-1-yl diphosphate reductase: ispH (CFF04554_1278).
8. Isopentenyl diphosphate <=> Dimethylallyl diphosphate. Reaction R01123. No gene is listed for this step.

[Thiamine biosynthesis, prokaryotes, AIR (+ DXP/tyrosine) => TMP/TPP (module M00127, partly present)]
1. Sulfur-carrier protein <=> Adenylyl-[sulfur-carrier protein]. Sulfur-carrier protein + ATP <=> Adenylyl-[sulfur-carrier protein] + Diphosphate (R07459, EC 2.7.7.73). Catalysed by sulfur carrier protein ThiS adenylyltransferase: thiF (CFF04554_0074).
2. Adenylyl-[sulfur-carrier protein] <=> Thiocarboxy-[sulfur-carrier protein]. Reaction R07461. No gene is listed for this step.
3. New starting compound: L-Tyrosine <=> Iminoglycine. L-Tyrosine + S-Adenosyl-L-methionine + Reduced acceptor <=> Iminoglycine + 4-Cresol + 5'-Deoxyadenosine + L-Methionine + Acceptor (R10246, EC 4.1.99.19). Catalysed by 2-iminoacetate synthase: thiH (CFF04554_0076).
4. 1-Deoxy-D-xylulose 5-phosphate + Iminoglycine + Thiocarboxy-[sulfur-carrier protein] <=> 2-[(2R,5Z)-2-Carboxy-4-methylthiazol-5(2H)-ylidene]ethyl phosphate. 1-Deoxy-D-xylulose 5-phosphate + Iminoglycine + Thiocarboxy-[sulfur-carrier protein] <=> 2-[(2R,5Z)-2-Carboxy-4-methylthiazol-5(2H)-ylidene]ethyl phosphate + Sulfur-carrier protein + 2 H2O (R10247, EC 2.8.1.10). Catalysed by thiazole synthase: thiG (CFF04554_0075).
5. 2-[(2R,5Z)-2-Carboxy-4-methylthiazol-5(2H)-ylidene]ethyl phosphate <=> 2-(2-Carboxy-4-methylthiazol-5-yl)ethyl phosphate. Reaction R09977. No gene is listed for this step.
6. New starting compound: Aminoimidazole ribotide <=> 4-Amino-2-methyl-5-(phosphooxymethyl)pyrimidine. Aminoimidazole ribotide + S-Adenosyl-L-methionine <=> 4-Amino-2-methyl-5-(phosphooxymethyl)pyrimidine + 5'-Deoxyadenosine + L-Methionine + Formate + CO (R03472, EC 4.1.99.17). Catalysed by phosphomethylpyrimidine synthase: thiC (CFF04554_0409).
7. 4-Amino-2-methyl-5-(phosphooxymethyl)pyrimidine <=> 4-Amino-5-hydroxymethyl-2-methylpyrimidine diphosphate. ATP + 4-Amino-2-methyl-5-(phosphooxymethyl)pyrimidine <=> ADP + 4-Amino-5-hydroxymethyl-2-methylpyrimidine diphosphate (R04509, EC 2.7.4.7). Catalysed by hydroxymethylpyrimidine/phosphomethylpyrimidine kinase: thiD (CFF04554_0967).
8. 4-Amino-5-hydroxymethyl-2-methylpyrimidine diphosphate + 2-(2-Carboxy-4-methylthiazol-5-yl)ethyl phosphate <=> Thiamin monophosphate. 4-Amino-5-hydroxymethyl-2-methylpyrimidine diphosphate + 2-(2-Carboxy-4-methylthiazol-5-yl)ethyl phosphate <=> Thiamin monophosphate + Diphosphate + CO2 (R10712, EC 2.5.1.3). Catalysed by thiamine-phosphate pyrophosphorylase: CFF04554_0779, thiE (CFF04554_1262).
9. Thiamin monophosphate <=> Thiamin diphosphate. ATP + Thiamin monophosphate <=> ADP + Thiamin diphosphate (R00617, EC 2.7.4.16). Catalysed by thiamine-monophosphate kinase: thiL (CFF04554_0088).

[Methionine biosynthesis, aspartate => homoserine => methionine (module M00017, partly present)]
1. L-Aspartate <=> 4-Phospho-L-aspartate. Reaction R00480 (lysC), as in step 1 of module M00016.
2. 4-Phospho-L-aspartate <=> L-Aspartate 4-semialdehyde. Reaction R02291 (asd), as in step 2 of module M00016.
3. L-Aspartate 4-semialdehyde <=> L-Homoserine. Reaction R01773 (CFF04554_0291), as in step 3 of module M00018. Alternatively: Reaction R01775 (CFF04554_0291), as in step 3 of module M00018.
4. L-Homoserine <=> O-Succinyl-L-homoserine. Succinyl-CoA + L-Homoserine <=> CoA + O-Succinyl-L-homoserine (R01777, EC 2.3.1.46). Catalysed by homoserine O-acetyltransferase/O-succinyltransferase: metX (CFF04554_0606).
5. O-Succinyl-L-homoserine <=> L-Cystathionine. Reaction R03260. No gene is listed for this step.
6. From the product of step 3: L-Homoserine <=> O-Phospho-L-homoserine. Reaction R01771 (thrB), as in step 4 of module M00018.
7. O-Phospho-L-homoserine <=> L-Cystathionine. Reaction R13363. No gene is listed for this step.
8. L-Cystathionine <=> L-Homocysteine. Reaction R01286. No gene is listed for this step.
9. L-Homocysteine <=> L-Methionine. 5-Methyltetrahydropteroyltri-L-glutamate + L-Homocysteine <=> Tetrahydropteroyltri-L-glutamate + L-Methionine (R04405, EC 2.1.1.14). Catalysed by 5-methyltetrahydropteroyltriglutamate--homocysteine methyltransferase: metE (CFF04554_0881).

[De novo pyrimidine biosynthesis, glutamine (+ PRPP) => UMP (module M00051, partly present)]
1. L-Glutamine <=> Carbamoyl phosphate. 2 ATP + L-Glutamine + HCO3- + H2O <=> 2 ADP + Orthophosphate + L-Glutamate + Carbamoyl phosphate (R00575, EC 6.3.5.5). Catalysed by carbamoyl-phosphate synthase large subunit: carB (CFF04554_0317); carbamoyl-phosphate synthase small subunit: carA (CFF04554_0373).
2. Carbamoyl phosphate <=> N-Carbamoyl-L-aspartate. Carbamoyl phosphate + L-Aspartate <=> Orthophosphate + N-Carbamoyl-L-aspartate (R01397, EC 2.1.3.2). Catalysed by aspartate carbamoyltransferase catalytic subunit: pyrB (CFF04554_1490).
3. N-Carbamoyl-L-aspartate <=> (S)-Dihydroorotate. (S)-Dihydroorotate + H2O <=> N-Carbamoyl-L-aspartate (R01993, EC 3.5.2.3). Catalysed by dihydroorotase: pyrC2 (CFF04554_1491).
4. (S)-Dihydroorotate <=> Orotate. (S)-Dihydroorotate + Quinone <=> Orotate + Hydroquinone (R01868, EC 1.3.5.2). Catalysed by dihydroorotate dehydrogenase: pyrD (CFF04554_0793).
5. Orotate + 5-Phospho-alpha-D-ribose 1-diphosphate <=> Orotidine 5'-phosphate. Orotidine 5'-phosphate + Diphosphate <=> Orotate + 5-Phospho-alpha-D-ribose 1-diphosphate (R01870, EC 2.4.2.10). Catalysed by orotate phosphoribosyltransferase: pyrE (CFF04554_1775).
6. Orotidine 5'-phosphate <=> UMP. Orotidine 5'-phosphate <=> UMP + CO2 (R00965, EC 4.1.1.23). Catalysed by orotidine-5'-phosphate decarboxylase: pyrF (CFF04554_1349).

[Pyrimidine deoxyribonucleotide biosynthesis, UDP => dTTP (module M00938, partly present)]
1. UDP <=> dUDP. Reaction R02018 (nrdA, nrdB), as in step 7 of module M00053.
2. dUDP <=> dUTP. Reaction R02331 (ndk), as in step 8 of module M00053.
3. dUTP <=> dUMP. Reaction R02100. No gene is listed for this step.
4. dUMP <=> dTMP. 5,10-Methylenetetrahydrofolate + dUMP + NADPH + H+ <=> Tetrahydrofolate + dTMP + NADP+ (R06613, EC 2.1.1.148). Catalysed by thymidylate synthase (FAD): thyX (CFF04554_1792).
5. dTMP <=> dTDP. ATP + dTMP <=> ADP + dTDP (R02094, EC 2.7.4.9). Catalysed by dTMP kinase: tmk (CFF04554_0896).
6. dTDP <=> dTTP. ATP + dTDP <=> ADP + dTTP (R02093, EC 2.7.4.6). Catalysed by nucleoside-diphosphate kinase: ndk.

[CMP-Pse5Ac7Ac biosynthesis, UDP-GlcNAc => CMP-Pse5Ac7Ac (module M01007, partly present)]
1. UDP-N-acetyl-alpha-D-glucosamine <=> UDP-2-acetamido-2,6-dideoxy-beta-L-arabino-hexos-4-ulose. UDP-N-acetyl-alpha-D-glucosamine <=> UDP-2-acetamido-2,6-dideoxy-beta-L-arabino-hexos-4-ulose + H2O (R09697, EC 4.2.1.115). Catalysed by UDP-N-acetylglucosamine 4,6-dehydratase: pseB (CFF04554_1635).
2. UDP-2-acetamido-2,6-dideoxy-beta-L-arabino-hexos-4-ulose <=> UDP-4-amino-4,6-dideoxy-N-acetyl-beta-L-altrosamine. UDP-4-amino-4,6-dideoxy-N-acetyl-beta-L-altrosamine + 2-Oxoglutarate <=> UDP-2-acetamido-2,6-dideoxy-beta-L-arabino-hexos-4-ulose + L-Glutamate (R09825, EC 2.6.1.92). Catalysed by UDP-4-amino-4,6-dideoxy-L-N-acetyl-beta-L-altrosamine transaminase: pseC (CFF04554_1576).
3. UDP-4-amino-4,6-dideoxy-N-acetyl-beta-L-altrosamine <=> UDP-2,4-bis(acetamido)-2,4,6-trideoxy-beta-L-altropyranose. UDP-4-amino-4,6-dideoxy-N-acetyl-beta-L-altrosamine + Acetyl-CoA <=> UDP-2,4-bis(acetamido)-2,4,6-trideoxy-beta-L-altropyranose + CoA (R09842, EC 2.3.1.202). Catalysed by UDP-4-amino-4,6-dideoxy-N-acetyl-beta-L-altrosamine N-acetyltransferase: pseH (CFF04554_1636).
4. UDP-2,4-bis(acetamido)-2,4,6-trideoxy-beta-L-altropyranose <=> 2,4-Bis(acetamido)-2,4,6-trideoxy-beta-L-altropyranose. Reaction R09834. No gene is listed for this step.
5. 2,4-Bis(acetamido)-2,4,6-trideoxy-beta-L-altropyranose <=> Pseudaminic acid. 2,4-Bis(acetamido)-2,4,6-trideoxy-beta-L-altropyranose + Phosphoenolpyruvate + H2O <=> Pseudaminic acid + Orthophosphate (R09841, EC 2.5.1.97). Catalysed by pseudaminic acid synthase: pseI (CFF04554_1565).
6. Pseudaminic acid <=> CMP-pseudaminic acid. Pseudaminic acid + CTP <=> CMP-pseudaminic acid + Diphosphate (R09843, EC 2.7.7.81). Catalysed by pseudaminic acid cytidylyltransferase: pseF (CFF04554_1560).

[NAD biosynthesis, aspartate => quinolinate => NAD (module M00115, partly present)]
1. L-Aspartate <=> Iminoaspartate. Reaction R00481 or R07410 or R07407. No gene is listed for this step.
2. Iminoaspartate <=> Quinolinate. Quinolinate + 2 H2O + Orthophosphate <=> Iminoaspartate + Glycerone phosphate (R04292, EC 2.5.1.72). Catalysed by quinolinate synthase: nadA (CFF04554_0764).
3. Quinolinate <=> Nicotinate D-ribonucleotide. Nicotinate D-ribonucleotide + Diphosphate + CO2 <=> Quinolinate + 5-Phospho-alpha-D-ribose 1-diphosphate (R03348, EC 2.4.2.19). Catalysed by nicotinate-nucleotide pyrophosphorylase (carboxylating): nadC (CFF04554_0827).
4. Nicotinate D-ribonucleotide <=> Deamino-NAD+. ATP + Nicotinate D-ribonucleotide <=> Diphosphate + Deamino-NAD+ (R03005, EC 2.7.7.18). Catalysed by nicotinate-nucleotide adenylyltransferase: nadD (CFF04554_1443).
5. Deamino-NAD+ <=> NAD+. ATP + Deamino-NAD+ + Ammonia <=> AMP + Diphosphate + NAD+ (R00189, EC 6.3.1.5). Catalysed by NAD+ synthase: nadE (CFF04554_1064).

[Pantothenate biosynthesis, valine/L-aspartate => pantothenate (module M00119, partly present)]
1. L-Valine <=> 3-Methyl-2-oxobutanoic acid. Reaction R01214 (ilvE), as in step 5 of module M00019.
2. 3-Methyl-2-oxobutanoic acid <=> 2-Dehydropantoate. 5,10-Methylenetetrahydrofolate + 3-Methyl-2-oxobutanoic acid + H2O <=> Tetrahydrofolate + 2-Dehydropantoate (R01226, EC 2.1.2.11). Catalysed by 3-methyl-2-oxobutanoate hydroxymethyltransferase: panB (CFF04554_0472).
3. 2-Dehydropantoate <=> (R)-Pantoate. Reaction R02472. No gene is listed for this step.
4. New starting compound: L-Aspartate <=> beta-Alanine. L-Aspartate <=> beta-Alanine + CO2 (R00489, EC 4.1.1.11). Catalysed by aspartate 1-decarboxylase: panD (CFF04554_0064).
5. (R)-Pantoate + beta-Alanine <=> Pantothenate. ATP + (R)-Pantoate + beta-Alanine <=> AMP + Diphosphate + Pantothenate (R02473, EC 6.3.2.1). Catalysed by pantoate--beta-alanine ligase: panC (CFF04554_1385).

[Pyridoxal phosphate biosynthesis, erythrose-4P => pyridoxal-P (module M00124, partly present)]
1. D-Erythrose 4-phosphate <=> 4-Phospho-D-erythronate. Reaction R01825. No gene is listed for this step.
2. 4-Phospho-D-erythronate <=> 2-Oxo-3-hydroxy-4-phosphobutanoate. Reaction R04210. No gene is listed for this step.
3. 2-Oxo-3-hydroxy-4-phosphobutanoate <=> O-Phospho-4-hydroxy-L-threonine. O-Phospho-4-hydroxy-L-threonine + 2-Oxoglutarate <=> 2-Oxo-3-hydroxy-4-phosphobutanoate + L-Glutamate (R05085, EC 2.6.1.52). Catalysed by phosphoserine aminotransferase: serC.
4. O-Phospho-4-hydroxy-L-threonine <=> 2-Amino-3-oxo-4-phosphonooxybutyrate. O-Phospho-4-hydroxy-L-threonine + NAD+ <=> 2-Amino-3-oxo-4-phosphonooxybutyrate + NADH + H+ (R05681, EC 1.1.1.262). Catalysed by 4-hydroxythreonine-4-phosphate dehydrogenase: pdxA (CFF04554_0690).
5. 2-Amino-3-oxo-4-phosphonooxybutyrate <=> 3-Amino-2-oxopropyl phosphate. 2-Amino-3-oxo-4-phosphonooxybutyrate <=> 3-Amino-2-oxopropyl phosphate + CO2 (R07406, EC 1.1.1.262). Catalysed by 4-hydroxythreonine-4-phosphate dehydrogenase: pdxA.
6. 3-Amino-2-oxopropyl phosphate <=> Pyridoxine phosphate. 3-Amino-2-oxopropyl phosphate + 1-Deoxy-D-xylulose 5-phosphate <=> Pyridoxine phosphate + Orthophosphate + 2 H2O (R05838, EC 2.6.99.2). Catalysed by pyridoxine 5-phosphate synthase: pdxJ (CFF04554_0689).
7. Pyridoxine phosphate <=> Pyridoxal phosphate. Reaction R00278. No gene is listed for this step.

[Adenine ribonucleotide degradation, AMP => Urate (module M00958, partly present)]
1. AMP <=> IMP. Reaction R00181. No gene is listed for this step.
2. IMP <=> Inosine. IMP + H2O <=> Inosine + Orthophosphate (R01126, EC 3.1.3.5). Catalysed by 5'/3'-nucleotidase: surE (CFF04554_0325).
3. From the substrate of step 1: AMP <=> Adenosine. AMP + H2O <=> Adenosine + Orthophosphate (R00183, EC 3.1.3.5). Catalysed by 5'/3'-nucleotidase: surE.
4. Adenosine <=> Inosine. Adenosine + H2O <=> Inosine + Ammonia (R01560, EC 3.5.4.4). Catalysed by purine-nucleoside/S-methyl-5'-thioadenosine phosphorylase / adenosine deaminase: CFF04554_1457.
5. Inosine <=> Hypoxanthine. Inosine + Orthophosphate <=> Hypoxanthine + alpha-D-Ribose 1-phosphate (R01863, EC 2.4.2.1). Catalysed by purine-nucleoside/S-methyl-5'-thioadenosine phosphorylase / adenosine deaminase: CFF04554_1457.
6. Hypoxanthine <=> Xanthine. Reaction R01768 or R01769. No gene is listed for this step.
7. Xanthine <=> Urate. Reaction R02103 or R02107. No gene is listed for this step.

[Tyrosine biosynthesis, chorismate => HPP => tyrosine (module M00025, partly present)]
1. Chorismate <=> Prephenate (R01715, EC 5.4.99.5). Catalysed by chorismate mutase / prephenate dehydratase: pheA (CFF04554_0269).
2. Prephenate <=> 3-(4-Hydroxyphenyl)pyruvate. Prephenate + NAD+ <=> 3-(4-Hydroxyphenyl)pyruvate + CO2 + NADH + H+ (R01728, EC 1.3.1.12). Catalysed by prephenate dehydrogenase: tyrA (CFF04554_1512).
3. 3-(4-Hydroxyphenyl)pyruvate <=> L-Tyrosine. L-Tyrosine + 2-Oxoglutarate <=> 3-(4-Hydroxyphenyl)pyruvate + L-Glutamate (R00734, EC 2.6.1.1, 2.6.1.9). Catalysed by aspartate aminotransferase: aspB (CFF04554_0900); histidinol-phosphate aminotransferase: hisC.

[C10-C20 isoprenoid biosynthesis, bacteria (module M00364, partly present)]
1. Dimethylallyl diphosphate + Isopentenyl diphosphate <=> Geranyl diphosphate. Dimethylallyl diphosphate + Isopentenyl diphosphate <=> Diphosphate + Geranyl diphosphate (R01658, EC 2.5.1.1). Catalysed by geranylgeranyl diphosphate synthase, type II: ispA (CFF04554_0068).
2. Geranyl diphosphate + Isopentenyl diphosphate <=> trans,trans-Farnesyl diphosphate. Geranyl diphosphate + Isopentenyl diphosphate <=> Diphosphate + trans,trans-Farnesyl diphosphate (R02003, EC 2.5.1.10). Catalysed by geranylgeranyl diphosphate synthase, type II: ispA.
3. trans,trans-Farnesyl diphosphate + Isopentenyl diphosphate <=> Geranylgeranyl diphosphate. trans,trans-Farnesyl diphosphate + Isopentenyl diphosphate <=> Diphosphate + Geranylgeranyl diphosphate (R02061, EC 2.5.1.29). Catalysed by geranylgeranyl diphosphate synthase, type II: ispA.

[C1-unit interconversion, prokaryotes (module M00140, partly present)]
1. Tetrahydrofolate <=> 5,10-Methylenetetrahydrofolate. 5,10-Methylenetetrahydrofolate + Glycine + H2O <=> Tetrahydrofolate + L-Serine (R00945, EC 2.1.2.1). Catalysed by glycine hydroxymethyltransferase: glyA (CFF04554_1168).
2. 5,10-Methylenetetrahydrofolate <=> 5,10-Methenyltetrahydrofolate. 5,10-Methylenetetrahydrofolate + NADP+ <=> 5,10-Methenyltetrahydrofolate + NADPH (R01220, EC 1.5.1.5). Catalysed by methylenetetrahydrofolate dehydrogenase (NADP+) / methenyltetrahydrofolate cyclohydrolase: folD (CFF04554_1201).
3. 5,10-Methenyltetrahydrofolate <=> 10-Formyltetrahydrofolate. 5,10-Methenyltetrahydrofolate + H2O <=> 10-Formyltetrahydrofolate + H+ (R01655, EC 3.5.4.9). Catalysed by methylenetetrahydrofolate dehydrogenase (NADP+) / methenyltetrahydrofolate cyclohydrolase: folD.
4. 10-Formyltetrahydrofolate <=> Tetrahydrofolate. Reaction R00943. No gene is listed for this step.

[Isoleucine biosynthesis, pyruvate => 2-oxobutanoate (module M00535, partly present)]
1. Pyruvate <=> (R)-2-Methylmalate. Reaction R07399. No gene is listed for this step.
2. (R)-2-Methylmalate <=> 2-Methylmaleate. (R)-2-Methylmalate <=> 2-Methylmaleate + H2O (R03896, EC 4.2.1.35). Catalysed by 3-isopropylmalate/(R)-2-methylmalate dehydratase large subunit: leuC; 3-isopropylmalate/(R)-2-methylmalate dehydratase small subunit: leuD.
3. 2-Methylmaleate <=> D-erythro-3-Methylmalate. 2-Methylmaleate + H2O <=> D-erythro-3-Methylmalate (R03898, EC 4.2.1.35). Catalysed by 3-isopropylmalate/(R)-2-methylmalate dehydratase large subunit: leuC; 3-isopropylmalate/(R)-2-methylmalate dehydratase small subunit: leuD.
4. D-erythro-3-Methylmalate <=> 2-Oxobutanoate. 2-Oxobutanoate + CO2 + NADH + H+ <=> D-erythro-3-Methylmalate + NAD+ (R00994, EC 1.1.1.85). Catalysed by 3-isopropylmalate dehydrogenase: leuB.

[Thiamine salvage pathway, HMP/HET => TMP (module M00899, partly present)]
1. 5-(2-Hydroxyethyl)-4-methylthiazole <=> 4-Methyl-5-(2-phosphooxyethyl)thiazole. Reaction R04448. No gene is listed for this step.
2. New starting compound: 4-Amino-5-hydroxymethyl-2-methylpyrimidine <=> 4-Amino-2-methyl-5-(phosphooxymethyl)pyrimidine. ATP + 4-Amino-5-hydroxymethyl-2-methylpyrimidine <=> ADP + 4-Amino-2-methyl-5-(phosphooxymethyl)pyrimidine (R03471, EC 2.7.1.49). Catalysed by hydroxymethylpyrimidine/phosphomethylpyrimidine kinase: thiD.
3. 4-Amino-2-methyl-5-(phosphooxymethyl)pyrimidine <=> 4-Amino-5-hydroxymethyl-2-methylpyrimidine diphosphate. Reaction R04509 (thiD), as in step 7 of module M00127.
